Enterococcus faecalis ATCC 29212 (maitevs/proyecto_redes): Xenobiotics metabolism
Organism: Enterococcus faecalis ATCC 29212
32 reactions and 31 genes.
The model file names no subsystems; reactions are grouped by the subsystem or pathway that their identifiers have in BiGG, VMH, KEGG or MetaCyc, so a group may be only a fragment of its pathway.

1. Trichloroethanol:NAD+ Oxidoreductase (HMR_7038)
   H+ + Chloral Hydrate + NADH => H2O + Trichloroethanol + NAD+  (cytosol)
   Genes: BQ6123_RS05570 or WP_002361859.1 or WP_002401114.1 or WP_010707222.1 or BQ6123_RS03520 or BQ6123_RS02595

2. 2-carboxybenzaldehyde dehydrogenase (CBZALDDH)
   H2O + NAD+ + O-Formylbenzoic acid <=> 2 H+ + NADH + Phthalate  (cytosol)
   Genes: WP_010713505.1 or BQ6123_RS00675

3. Cis-3-Chloro-2-propene-1-ol:NAD+ oxidoreductase (CLPOR)
   Cis-3-chloro-2-propene-1-ol + NAD+ <=> Cis-3-chloroallyl aldehyde + H+ + NADH  (cytosol)
   Genes: BQ6123_RS05570 or BQ6123_RS02595 or BQ6123_RS03520 or WP_010707222.1 or WP_002361859.1 or WP_002401114.1

4. Dichloromethane chloride-lyase (chloride-hydrolysing) (DCMTHCL)
   H2O + Dichloromethane <=> Formaldehyde + 2 Chloride + 2 H+  (cytosol)
   Genes: WP_002395485.1 or BQ6123_RS08375

5. Formaldehyde:NAD+ oxidoreductase (mycothiol-formylating) (FALDOR)
   Formaldehyde + Mycothiol + NAD+ <=> H+ + NADH + S-Formylmycothiol  (cytosol)
   Genes: WP_010713505.1 or BQ6123_RS00675

6. 5-deoxy-5-fluorocytidine aminohydrolase (DOFCAH)
   5-Deoxy-5-fluorocytidine + H2O + H+ <=> 5-Deoxy-5-fluorouridine + Ammonium  (cytosol)
   Genes: BQ6123_RS05170

7. 5-fluorouridine monophosphate:diphosphate phospho-alpha-D-ribosyl-transferase (FUMNPRT)
   5-Fluorouracil + 5-Phospho-alpha-D-ribose 1-diphosphate <=> 5-Fluorouridine monophosphate + Diphosphate  (cytosol)
   Genes: WP_075578539.1 or BQ6123_RS03320 or WP_075578541.1

8. 4-Hydroxymethylsalicylaldehyde: NAD+ Oxidoreductase (HMSALDOR)
   2-Hydroxy-4-hydroxymethyl-benzaldehyde + H2O + NAD+ <=> 4-Hydroxymethylsalicylate + 2 H+ + NADH  (cytosol)
   Genes: WP_010713505.1 or BQ6123_RS00675

9. 1-Hydroxy-2-naphthaldehyde: NAD+ Oxidoreductase (HNALDOR)
   1-Hydroxy-2-naphthaldehyde + H2O + NAD+ <=> 1-Hydroxy-2-naphthoate + 2 H+ + NADH  (cytosol)
   Genes: WP_010713505.1 or BQ6123_RS00675

10. 4-hydroxy-5-phenyltetrahydro-1,3-oxazin-2-one:NAD+ oxidoreductase (HPTHOOR)
   4-Hydroxy-5-phenyltetrahydro-1,3-oxazin-2-one + NAD+ <=> 5-Phenyl-1,3-oxazinane-2,4-dione + H+ + NADH  (cytosol)
   Genes: BQ6123_RS05570 or BQ6123_RS02595 or WP_010707222.1 or BQ6123_RS03520 or WP_002401114.1 or WP_002361859.1

11. ATP:5-methyldeoxycytidine-5-phosphate phosphotransferase (MDOCPPT)
   ATP-energy + Deoxy-5-methylcytidylate + H+ <=> ADP + 5-Methyldeoxycytidine diphosphate  (cytosol)
   Genes: WP_002356761.1

12. 3-Methylsalicylaldehyde: NAD+ Oxidoreductase (MSALDOR)
   H2O + 2-Hydroxy-3-methylbenzaldehyde + NAD+ <=> 3-Methylsalicylate + 2 H+ + NADH  (cytosol)
   Genes: WP_010713505.1 or BQ6123_RS00675

13. 1-Naphthaldehyde: NAD+ Oxidoreductase (NPTHALDOR)
   1-Naphthaldehyde + H2O + NAD+ <=> Alpha-Naphthoic acid + 2 H+ + NADH  (cytosol)
   Genes: WP_010713505.1 or BQ6123_RS00675

14. 2-Naphthaldehyde: NAD+ Oxidoreductase (NPTHLTOR)
   2-Naphthaldehyde + H2O + NAD+ <=> Beta-Naphthoic acid + 2 H+ + NADH  (cytosol)
   Genes: WP_010713505.1 or BQ6123_RS00675

15. 2-phenyl-1,3-propanediol monocarbamate:NAD+ oxidoreductase (PPDMCOR)
   2-Phenyl-1,3-propanediol monocarbamate + NAD+ <=> 3-Carbamoyl-2-phenylpropionaldehyde + H+ + NADH  (cytosol)
   Genes: BQ6123_RS05570 or BQ6123_RS02595 or WP_010707222.1 or BQ6123_RS03520 or WP_002401114.1 or WP_002361859.1

16. Trans-3-Chloro-2-propene-1-ol:NAD+ oxidoreductase (TCLPOR)
   NAD+ + Trans-3-chloro-2-propene-1-ol <=> H+ + NADH + Trans-3-chloroallyl aldehyde  (cytosol)
   Genes: BQ6123_RS05570 or WP_002361859.1 or WP_002401114.1 or BQ6123_RS02595 or WP_010707222.1 or BQ6123_RS03520

17. 6-thioinosine 5-monophosphate:NAD+ oxidoreductase (TIMNPOR)
   6-Thioinosine 5-monophosphate + H2O + NAD+ <=> 6-Thioxanthine 5-monophosphate + H+ + NADH  (cytosol)
   Genes: WP_002355966.1

18. ATP:viomycin O-phosphotransferase (VMCNPT)
   ATP-energy + Viomycin <=> ADP + H+ + O-Phosphoviomycin  (cytosol)
   Genes: WP_002356498.1 or BQ6123_RS09475 or WP_002362274.1 or WP_010713881.1

19. Cyromazine hydrolase (CMZNH)
   Cyclopropylmelamine + H2O + H+ <=> N-Cyclopropylammeline + Ammonium  (cytosol)
   Genes: BQ6123_RS09290

20. N-Cyclopropylammeline Hydrolase (CPAMLNH)
   N-Cyclopropylammeline + H2O + H+ <=> N-Cyclopropylammelide + Ammonium  (cytosol)
   Genes: BQ6123_RS09290

21. N-Cyclopropylammelide Hydrolase (CPALDH)
   N-Cyclopropylammelide + H2O + H+ <=> Cyanuric acid + Cyclopropylamine  (cytosol)
   Genes: BQ6123_RS09290

22. Cyanohydrin benzaldehyde-lyase (CHNZALDL)
   Cyanohydrin <=> Hydrogen cyanide + Ketone  (cytosol)
   Genes: WP_002354907.1

23. (1-Hydroxycyclohexan-1-yl)acetyl-CoA cyclohexanone-lyase (HCHACHL)
   (1-Hydroxycyclohexan-1-yl)acetyl-CoA <=> Acetyl-CoA + Cyclohexanone  (cytosol)
   Genes: WP_029692683.1

24. 5-Amino-4-imidazole carboxylate synthase (AIZLCS)
   CO2 + 5-Aminoimidazole <=> 4-Amino-5-imidazolecarboxylic acid  (cytosol)
   Genes: WP_002355939.1

25. 3-Carboxy-2-hydroxymuconate semialdehyde decarboxylase (CHMSADC)
   2-Hydroxymuconate semialdehyde + CO2 <=> 3-Carboxy-2-hydroxymuconate semialdehyde + H+  (cytosol)
   Genes: WP_002355939.1

26. Bis(4-chlorophenyl)methane carboxylase (CLPMC)
   Bis(4-chlorophenyl)methane + CO2 <=> Bis(4-chlorophenyl)acetate + H+  (cytosol)
   Genes: WP_002355939.1

27. 2-Hydroxyisophthalate Decarboxylase (HIPDC)
   H+ + 2-Hydroxy-1,3-benzenedicarboxylic acid <=> CO2 + Salicylic acid, o-Hydroxybenzoic acid  (cytosol)
   Genes: WP_002355939.1

28. N-Formimino-L-aspartate hydroxylase (FASPH)
   N-Formimino-L-aspartate <=> H2O + Imidazolone acetate  (cytosol)
   Genes: BQ6123_RS12690 or BQ6123_RS04880

29. N-Formimino-L-aspartate iminohydrolase (FASPIH)
   H2O + N-Formimino-L-aspartate <=> N-Formyl-L-aspartate + Ammonium  (cytosol)
   Genes: BQ6123_RS12755

30. 2-Hydroxy-cyclohexan-1-one amidohydrolase (HCHAH)
   Epsilon-Caprolactam + H2O <=> 6-Aminohexanoate  (cytosol)
   Genes: BQ6123_RS04880 or BQ6123_RS12690

31. ATP:streptomycin 6-phosphotransferase (SMCNPT)
   ATP-energy + Streptomycin <=> ADP + Streptomycin 6-phosphate + H+  (cytosol)
   Genes: BQ6123_RS06355 or WP_002355594.1

32. Cyclic-imide amidohydrolase (decyclicizing) (CIAH)
   H2O + 2,5-Pyrroledione <=> H+ + Maleamate  (cytosol)
   Genes: WP_016616770.1 or BQ6123_RS08815

Genes: BQ6123_RS05570, WP_002361859.1, WP_002401114.1, WP_010707222.1, BQ6123_RS03520, BQ6123_RS02595, WP_010713505.1, BQ6123_RS00675, WP_002395485.1, BQ6123_RS08375, BQ6123_RS05170, WP_075578539.1, BQ6123_RS03320, WP_075578541.1, WP_002356761.1, WP_002355966.1, WP_002356498.1, BQ6123_RS09475, WP_002362274.1, WP_010713881.1, BQ6123_RS09290, WP_002354907.1, WP_029692683.1, WP_002355939.1, BQ6123_RS12690, BQ6123_RS04880, BQ6123_RS12755, BQ6123_RS06355, WP_002355594.1, WP_016616770.1, BQ6123_RS08815